Nucleotide salvage pathway in Enterococcus faecium E0045
Subsystem of AGORA2 Enterococcus faecium E0045, a genome-scale metabolic model of Enterococcus faecium E0045, version 2.01. It holds 4 reactions and 4 genes.

reaction | equation | compartment | EC | gene rule | PMID
ADPT: Adenine Phosphoribosyltransferase | Adenine + 5-Phospho-alpha-D-ribose 1-diphosphate → AMP + Diphosphate | cytosol | 2.4.2.7, 2.4.2.8 | OG9_RS10490 | -
GUAPRT: Guanine Phosphoribosyltransferase | Guanine + 5-Phospho-alpha-D-ribose 1-diphosphate → GMP + Diphosphate | cytosol | 2.4.2.22, 2.4.2.7, 2.4.2.8 | OG9_RS16940 | -
HXPRT: Hypoxanthine Phosphoribosyltransferase (Hypoxanthine) | Hypoxanthine + 5-Phospho-alpha-D-ribose 1-diphosphate → IMP + Diphosphate | cytosol | 2.4.2.8 | OG9_RS16940 | -
UPPRT: uracil phosphoribosyltransferase | 5-Phospho-alpha-D-ribose 1-diphosphate + uracil → Diphosphate + UMP | cytosol | 2.4.2.9 | (OG9_RS12460 or OG9_RS10280) and OG9_RS10280 | -

Genes: OG9_RS10490, OG9_RS16940, OG9_RS12460, OG9_RS10280